AGORA 1.03 Prevotella ruminicola 23, a genome-scale metabolic model of Prevotella ruminicola 23: subsystems with one or two reactions

Aminobenzoate degradation
- 4-hydroxybenzoate + H+ <=> CO2 + Phenol in the cytosol. 4 hydroxybenzoate carboxy lyase phenol forming, encoded by g.559.peg.37.
- 4-nitrophenyl phosphate(2-) + H2O => H+ + phosphate + 4-Hydroxynitrobenzene, p-Nitrophenol in the cytosol. 4-Nitrophenyl phosphate phosphohydrolase, encoded by g.559.peg.385 or g.559.peg.2298.

beta-Alanine metabolism
- 4-Aminobutanal + H2O + NAD+ => 4-Aminobutanoate + 2 H+ + NADH in the cytosol. Aminobutyraldehyde Dehydrogenase (EC 1.2.1.-, 1.2.1.19, 1.2.1.3), encoded by g.559.peg.2643.
- L-aspartate(1-) + H+ => beta-alanine + CO2 in the cytosol. Aspartate 1-Decarboxylase (EC 4.1.1.11, 4.1.1.15), encoded by 264731.4.peg.2379.

Glutathione metabolism
- L-cysteinylglycine + H2O => L-cysteine + Glycine in the cytosol. Alanyl Aminopeptidase (Cys-Gly) (EC 3.4.11.1, 3.4.11.2, 3.4.11.23), encoded by (g.559.peg.1525 or g.559.peg.2678) or (g.559.peg.288 or g.559.peg.2358).

Biotin metabolism
- L-alanine + H+ + Pimeloyl-CoA <=> 8-Amino-7-oxononanoate + CO2 + CoA in the cytosol. 8-amino-7-oxononanoate synthase (EC 2.3.1.47), encoded by g.559.peg.2179.
- Biocytin + H2O => Biotin + L-lysinium(1+) in the cytosol. Biotinidase (Biotin) (EC 3.5.1.12), encoded by g.559.peg.2858.

Butanoate metabolism
- ATP + butyrate <=> ADP + Butanoyl phosphate in the cytosol. Butyrate kinase, reversible (EC 2.7.2.7), encoded by g.559.peg.1385.
- Butanoyl-CoA + phosphate <=> Butanoyl phosphate + CoA in the cytosol. Phosphate butyryltransferase (EC 2.3.1.19), encoded by g.559.peg.1290.

Nucleotide sugar metabolism
- dTTP + D-Glucose 1-phosphate + H+ => dTDP-glucose(2-) + Diphosphate in the cytosol. Glucose-1-Phosphate Thymidylyltransferase (EC 2.7.7.24), encoded by g.559.peg.1819 or g.559.peg.7.
- dTDP-glucose(2-) => dTDP-4-dehydro-6-deoxy-alpha-D-glucose(2-) + H2O in the cytosol. DTDPglucose 4, 6-Dehydratase (EC 4.2.1.46), encoded by g.559.peg.49 or g.559.peg.1939 or g.559.peg.934 or g.559.peg.920.

tRNA Charging
- L-Glutamyl-tRNA(Glu) + H+ + NADPH => L-Glutamate 1-semialdehyde + NADP+ + tRNA (Glu) in the cytosol. glutamyl-tRNA reductase (EC 1.2.1.70), no gene assigned.
- ATP + L-glutamate(1-) + tRNA (Glu) => AMP + L-Glutamyl-tRNA(Glu) + Diphosphate in the cytosol. Glutamyl-tRNA synthetase (EC 6.1.1, 6.1.1.17, 6.1.1.24), encoded by g.559.peg.1682.

Glyoxylate and dicarboxylate metabolism
- ATP + D-glycerate => D-Glycerate 2-phosphate + ADP + H+ in the cytosol. Glycerate Kinase (EC 2.7.1.165, 2.7.1.31), encoded by g.559.peg.1841.
- 2-phosphonatoglycolate(3-) + H2O => glycolate + phosphate in the cytosol. Phosphoglycolate Phosphatase (EC 3.1.3.18), encoded by g.559.peg.104.

Tetrahydrobiopterin metabolism
- GTP + H2O => 7,8-dihydroneopterin 3-triphosphate(4-) + Formate + H+ in the cytosol. GTP Cyclohydrolase I (EC 3.5.4.16), encoded by 264731.4.peg.1810.

Miscellaneous
- CO2 + H2O <=> H+ + Bicarbonate in the cytosol. Carboxylic Acid Dissociation, no gene assigned.
- H2O + triphosphate(5-) => H+ + phosphate + Diphosphate in the cytosol. Inorganic Triphosphatase (EC 3.6.1.25), no gene assigned.

Squalene and cholesterol synthesis
- Isopentenyl diphosphate <=> Dimethylallyl diphosphate in the cytosol. Isopentenyl-Diphosphate D-Isomerase (EC 5.3.3.2), encoded by g.559.peg.313.
- ATP + (R)-mevalonate => (R)-5-phosphonatomevalonate(3-) + ADP + H+ in the cytosol. Mevalonate Kinase (ATP) Cytosol, encoded by g.559.peg.1316 or g.559.peg.1467.

O-Glycan degradation
- GT1b + H2O => N-acetylneuraminate + GD1b in the cytosol. Sialidase, Cytosol (Neu2), encoded by g.559.peg.1003 or g.559.peg.1716 or g.559.peg.24 or g.559.peg.908 or g.559.peg.1709 or g.559.peg.1803 or g.559.peg.1404 or g.559.peg.1785 or g.559.peg.23 or g.559.peg.1765.

Unassigned
- H+ + Oxaloacetate => CO2 + pyruvate in the cytosol. Oxaloacetate Decarboxylase (EC 1.1.1.38, 1.1.1.40, 4.1.1.3), encoded by g.559.peg.623.
- ATP + D-glycerate => 3-Phospho-D-glycerate + ADP + H+ in the cytosol. ATP:(R)-Glycerate 3-Phosphotransferase Ec:2.7.1.31, encoded by g.559.peg.875 or g.559.peg.1841.

Oxidative phosphorylation
- H2O + Diphosphate => H+ + 2 phosphate in the cytosol. Inorganic Diphosphatase (EC 3.6.1.1), no gene assigned.

Others
- NADP+ + Protein dithiol <=> H+ + NADPH + Protein disulfide in the cytosol. NADPH protein-disulfide oxidoreductase, encoded by g.559.peg.679.
- H2O + Peptide-L-methionine + Oxidized thioredoxin <=> Peptide-L-methionine (R)-S-oxide + Reduced thioredoxin in the cytosol. Peptide-methionine thioredoxin-disulfide S-oxidoreductase, encoded by g.559.peg.2370.

Lipoate metabolism
- ATP + Lipoate <=> lipoyl-AMP(1-) + Diphosphate in the cytosol. RE1944 (EC 2.7.7.63, 6.3.1.20), encoded by g.559.peg.1839.

Carbon fixation in photosynthetic organisms
- H2O + Sedoheptulose 1,7-bisphosphate => phosphate + Sedoheptulose 7-phosphate in the cytosol. Sedoheptulose 1,7-bisphosphate 1-phosphohydrolase, encoded by g.559.peg.2138.

ROS detoxification
- 2 H+ + 2 superoxide => Hydrogen peroxide + O2 in the cytosol. Superoxide Dismutase (EC 1.15.1.1), encoded by g.559.peg.553.
- Hydrogen peroxide + Reduced thioredoxin => 2 H2O + Oxidized thioredoxin in the cytosol. hydrogen peroxide reductase (thioredoxin) (EC 1.11.1.15, 1.11.1.16), encoded by g.559.peg.112.

Steroid metabolism
- 3beta-hydroxyandrost-5-en-17-one 3-sulfate(1-) + H2O => 3beta-hydroxyandrost-5-en-17-one + H+ + sulfate in the cytosol. Steryl-Sulfatase (EC 3.1.6.2), encoded by g.559.peg.2776.